# Cardiolipin Biosynthesis CL(18:0/18:4(6Z,9Z,12Z,15Z)/22:6(4Z,7Z,10Z,13Z,16Z,19Z)/20:2(11Z,14Z)) (SMP0212974)

Organism: Homo sapiens
Category: Metabolite Pathway / Metabolic

## Reactions among these elements
1. Dihydroxyacetone phosphate + NADH => Glycerol 3-phosphate + NAD; enzyme: Glycerol-3-phosphate dehydrogenase [NAD(+)], cytoplasmic (GPD1)
2. LysoPA(18:0/0:0) + Stearidonoyl-CoA => Coenzyme A + PA(18:0/18:4(6Z,9Z,12Z,15Z)); enzyme: 1-Acyl-sn-glycerol-3-phosphate acyltransferase epsilon

## Proteins
Glycerol-3-phosphate dehydrogenase [NAD(+)], cytoplasmic (GPD1, P21695); 1-Acyl-sn-glycerol-3-phosphate acyltransferase epsilon (AGPAT5, Q9NUQ2); Phosphatidate cytidylyltransferase 2 (CDS2, O95674); CDP-diacylglycerol--glycerol-3-phosphate 3-phosphatidyltransferase, mitochondrial (PGS1, Q32NB8); Phosphatidylglycerophosphatase and protein-tyrosine phosphatase 1 (PTPMT1, Q8WUK0); Cardiolipin synthase (CRLS1, Q9UJA2); Glycerol-3-phosphate acyltransferase

## Genes in the diagram
GPAM

## Metabolites
CDP-DG(22:6(4Z,7Z,10Z,13Z,16Z,19Z)/20:2(11Z,14Z)); Coenzyme A; Cytidine monophosphate; Cytidine triphosphate; Dihydroxyacetone phosphate; Glycerol 3-phosphate; Heptadecanoyl-CoA; Hydrogen Ion; LysoPA(18:0/0:0); NAD; NADH; PA(18:0/18:4(6Z,9Z,12Z,15Z)); PG(16:0/16:0); Phosphate; Pyrophosphate; Stearidonoyl-CoA; Water

## Summary
Cardiolipin (CL) is an important component of the inner mitochondrial membrane where it constitutes about 20% of the total lipid composition. It is essential for the optimal function of numerous enzymes that are involved in mitochondrial energy metabolism (Wikipedia). Cardiolipin biosynthesis occurs mainly in the mitochondria, but there also exists an alternative synthesis route for CDP-diacylglycerol that takes place in the endoplasmic reticulum. This second route may supplement this pathway. All membrane-localized enzymes are coloured dark green in the image. First, dihydroxyacetone phosphate (or glycerone phosphate) from glycolysis is used by the cytosolic enzyme glycerol-3-phosphate dehydrogenase [NAD(+)] to synthesize sn-glycerol 3-phosphate. Second, the mitochondrial outer membrane enzyme glycerol-3-phosphate acyltransferase esterifies an acyl-group to the sn-1 position of sn-glycerol 3-phosphate to form 1-acyl-sn-glycerol 3-phosphate (lysophosphatidic acid or LPA). Third, the enzyme 1-acyl-sn-glycerol-3-phosphate acyltransferase converts LPA into phosphatidic acid (PA or 1,2-diacyl-sn-glycerol 3-phosphate) by esterifying an acyl-group to the sn-2 position of the glycerol backbone. PA is then transferred to the inner mitochondrial membrane to continue cardiolipin synthesis. Fourth, magnesium-dependent phosphatidate cytidylyltransferase catalyzes the conversion of PA into CDP-diacylglycerol. Fifth, CDP-diacylglycerol--glycerol-3-phosphate 3-phosphatidyltransferase synthesizes phosphatidylglycerophosphate (PGP). Sixth, phosphatidylglycerophosphatase and protein-tyrosine phosphatase dephosphorylates PGP to form phosphatidylglycerol (PG). Last, cardiolipin synthase catalyzes the synthesis of cardiolipin by transferring a phosphatidyl group from a second CDP-diacylglycerol to PG. It requires a divalent metal cation cofactor.

## References
PMID 16678169, PMID 21173190, PMID 22409430, PMID 18238778, PMID 24549054, PMID 7772607, PMID 14702039, PMID 17974005